Phosphonate and phosphinate metabolism in [Clostridium] sp. L2-50 (metagenomic species pangenome msp_0223)
Subsystem of Gut microbiome atlas model msp_0223, a genome-scale metabolic model of [Clostridium] sp. L2-50 (metagenomic species pangenome msp_0223). It holds 3 reactions.
The model file names no subsystems; reactions are grouped by the subsystem or pathway that their identifiers have in BiGG, VMH, KEGG or MetaCyc, so a group may be only a fragment of its pathway.

- CTP + H+ + 2-Trimethylaminoethylphosphonate <-> PPi + CMP-2-trimethylaminoethylphosphonate in the cytosol. CTP:choline-phosphate cytidylyltransferase (EC 2.7.7.15), no gene assigned.
- Pyruvate + Ciliatine <-> L-Alanine + Phosphonoacetaldehyde in the cytosol. (2-Aminoethyl)phosphonate:pyruvate aminotransferase (EC 2.6.1.37), no gene assigned.
- Acetyl-CoA + Demethylphosphinothricin <-> CoA + N-Adpt in the cytosol. acetyl-CoA:demethylphosphinothricin N-acetyltransferase (EC 2.3.1.-, 2.3.1.183), no gene assigned.